EMBL GEMs Prevotella intermedia ATCC 25611 DSM 20706: genome-scale metabolic model of Prevotella intermedia ATCC 25611 DSM 20706
Built automatically with CarveMe from the RefSeq genome (Machado et al. 2018, PMID 30192979).

The model has 1136 reactions, 872 metabolites and 370 genes. Metabolites by compartment: cytosol 591, periplasm 161, extracellular space 120.
The model file names no subsystems; reactions are grouped by the subsystem or pathway that their identifiers have in BiGG, VMH, KEGG or MetaCyc, so a group may be only a fragment of its pathway.

Subsystems (reactions, genes):
- Cell Envelope Biosynthesis: 123, 25
- Exchange and demand reactions: 118, 0
- Transport, Inner Membrane: 95, 12
- Nucleotide Salvage Pathway: 91, 35
- Glycerophospholipid metabolism: 88, 8
- Cofactor and Prosthetic Group Biosynthesis: 86, 62
- Transport, Outer Membrane Porin: 59, 4
- Alternate Carbon Metabolism: 39, 32
- Transport: 38, 18
- Transport, extracellular: 34, 9
- Purine and Pyrimidine Biosynthesis: 21, 22
- Inorganic Ion Transport and Metabolism: 21, 10
- Membrane Lipid Metabolism: 19, 6
- Lipopolysaccharide Biosynthesis / Recycling: 17, 13
- Glycolysis / Gluconeogenesis: 16, 22
- Tyrosine, Tryptophan, and Phenylalanine Metabolism: 14, 14
- Folate Metabolism: 14, 13
- Transport, Outer Membrane: 13, 2
- Murein Recycling: 13, 11
- Methionine Metabolism: 12, 6
- Murein Biosynthesis: 11, 6
- Glycine and Serine Metabolism: 9, 12
- Threonine and Lysine Metabolism: 8, 4
- Pentose phosphate pathway: 8, 5
- Cysteine Metabolism: 7, 9
- Reactions with no subsystem: 7, 6
- Alanine and Aspartate Metabolism: 6, 6
- Oxidative Phosphorylation: 6, 9
- Fatty Acid Metabolism: 6, 0
- NAD Metabolism: 6, 5
- Arginine and proline metabolism: 5, 6
- Glutamate metabolism: 5, 4
- Histidine metabolism: 5, 4
- Vitamins and Cofactor Biosynthesis: 5, 2
- Nucleotide Metabolism: 4, 4
- Nitrogen metabolism: 4, 3
- 4 hydroxyphenylacetate catabolism: 4, 1
- Pyrimidine metabolism: 4, 4
- Citric Acid Cycle: 4, 7
- Valine, leucine, and isoleucine metabolism: 4, 2
- Anaplerotic Reactions: 4, 3
- Pyruvate metabolism: 3, 5
- Riboflavin metabolism: 3, 3
- Butanoate metabolism: 3, 2
- Amino Acid Metabolism: 3, 4
- Central Metabolism: 3, 4
- Galactose metabolism: 3, 0
- Glycine, serine, alanine, and threonine metabolism: 3, 2
- TCA cycle: 3, 2
- Aromatic Acid Breakdown: 2, 0
- Lipids: 2, 1
- Fatty Acid Degradation: 2, 1
- Propanoate metabolism: 2, 2
- Nucleotides and nucleic acids: 2, 2
- Aromatic Compound degradation: 2, 0
- Purine metabolism: 2, 2
- Glyoxylate and dicarboxylate metabolism: 2, 0
- Methylglyoxal Metabolism: 2, 1
- Tyrosine metabolism: 2, 2
- Biomass and maintenance functions: 2, 4
- Gluconeogenesis: 2, 0
- Pentose and glucuronate interconversions: 2, 1
- Ubiquinone and other terpenoid-quinone biosynthesis: 1, 1
- Nucleotides: 1, 1
- Coenzymes and prosthetic groups: 1, 1
- IMP Biosynthesis: 1, 1
- Lysine biosynthesis: 1, 1
- Folate biosynthesis: 1, 1
- Fatty acid activation: 1, 1
- Respiratory chain: 1, 2
- Glycine, serine and threonine metabolism: 1, 4
- One carbon pool by folate: 1, 1
- Glyoxylate Metabolism: 1, 1
- Calvin cycle/Pentose phosphate pathway: 1, 0
- Glutathione metabolism: 1, 2
- Nitrite metabolism: 1, 1
- Amino acids and related molecules: 1, 1
- Starch and sucrose metabolism: 1, 2
- Fructose and mannose metabolism: 1, 1
- Inositol phosphate metabolism: 1, 1
- Nicotinate and nicotinamide metabolism: 1, 1
- Nitrate Reduction Pathway: 1, 0
- Valine, leucine and isoleucine degradation: 1, 0
- Photorespiration/Glyoxylate Degredation: 1, 1
- Starch metabolism: 1, 1
- Vitamin B6 metabolism: 1, 0
- Cofactor Metabolism: 1, 0
- Alanine, aspartate and glutamate metabolism: 1, 1
- Oxidoreduction of electron transfer metabolites: 1, 0
- FUM transport: 1, 1
- SUC transport: 1, 0
- Lipopolysaccharide biosynthesis: 1, 1
- Cofactor and Prosthetic Group Metabolism: 1, 2
- Thiamine metabolism: 1, 0
- Aromatic Compounds Degradation, Toluene Pathway: 1, 0

Biomass reaction Biomass reaction: 0.000215957 10-Formyltetrahydrofolate + 0.497466 L-Alanine + 0.000215957 S-Adenosyl-L-methionine + 0.286451 L-Arginine + 0.233442 L-Asparagine + 0.233442 L-Aspartate + 52.4155 ATP + 0.00504062 Calcium + 0.00504062 Chloride + 0.000557809 Coenzyme A + 9.68419e-05 Co2+ + 0.129292 CTP + 0.000686609 Cu2+ + 0.0886878 L-Cysteine + 0.0253397 DATP + 0.0261638 DCTP + 0.0261638 DGTP + 0.0253397 DTTP + 0.000215957 Flavin adenine dinucleotide oxidized + 0.00650293 Fe2+ + 0.00756142 Fe3+ + 0.254849 L-Glutamine + 0.254849 L-Glutamate + 0.59329 Glycine + 0.208303 GTP + 47.0666 H2O + 0.0917461 L-Histidine + 0.281354 L-Isoleucine + 0.189029 Potassium + 0.436303 L-Leucine + 0.332324 L-Lysine + 0.148832 L-Methionine + 0.00840103 Magnesium + 0.000215957 5,10-Methylenetetrahydrofolate + 0.000669178 Mn2+ + 9.68419e-05 Menaquinol 8 + 0.00177318 Nicotinamide adenine dinucleotide + 0.000432883 Nicotinamide adenine dinucleotide phosphate + 0.179414 L-Phenylalanine + 0.214074 L-Proline + 0.000215957 Pyridoxal 5'-phosphate + 0.000215957 Riboflavin + 0.208977 L-Serine + 0.004201 Sulfate + 0.000215957 5,6,7,8-Tetrahydrofolate + 0.000215957 Thiamine diphosphate + 0.245675 L-Threonine + 0.0550478 L-Tryptophan + 0.133541 L-Tyrosine + 0.0968419 Undecaprenyl-diphospho-N-acetylmuramoyl-(N-acetylglucosamine)-L-ala-D-glu-meso-2,6-diaminopimeloyl-D-ala-D-ala + 0.139553 UTP + 0.409798 L-Valine + 0.000330231 Zinc => 52.2462 ADP + 52.2462 H+ + 52.242 Phosphate + 0.749462 Diphosphate